One subsystem of EMBL GEMs Cupriavidus metallidurans CH34, a genome-scale metabolic model of Cupriavidus metallidurans CH34: 194 reactions and 29 genes (part 2 of 2).
The model file names no subsystems; reactions are grouped by the subsystem or pathway that their identifiers have in BiGG, VMH, KEGG or MetaCyc, so a group may be only a fragment of its pathway.

- Glycerol 3-phosphate + NAD+ <=> Dihydroxyacetone phosphate + H+ + NADH in the cytosol. Glycerol-3-phosphate dehydrogenase (NAD) (EC 1.1.1.94), encoded by NDB4MOL1_RS13055 [WP_008642656_1] or WP_011515927.1 or WP_011519850.1.
- Glycerophosphoserine + H2O => Glycerol 3-phosphate + H+ + L-Serine in the cytosol. Glycerophosphodiester phosphodiesterase (Glycerophosphoserine) (EC 3.1.4.46), encoded by WP_011516762.1 or WP_029310054.1.
- Glycerophosphoglycerol + H2O => Glycerol + Glycerol 3-phosphate + H+ in the cytosol. Glycerophosphodiester phosphodiesterase (Glycerophosphoglycerol) (EC 3.1.4.46), encoded by WP_011516762.1 or WP_029310054.1.
- Sn-Glycero-3-phospho-1-inositol + H2O => Glycerol 3-phosphate + H+ + Myo-Inositol in the cytosol. Glycerophosphodiester phosphodiesterase (Glycerophosphoinositol) (EC 3.1.4.44), encoded by WP_011516762.1 or WP_029310054.1.
- 2-dodecanoyl-sn-glycerol 3-phosphate + H2O => Dodecanoate (n-C12:0) + Glycerol 3-phosphate + 2 H+ in the cytosol. Lysophospholipase L2 (2-acylglycerophosphotidate, n-C12:0) (EC 3.1.1.5), no gene assigned.
- 2-tetradecanoyl-sn-glycerol 3-phosphate + H2O => Glycerol 3-phosphate + 2 H+ + Tetradecanoate (n-C14:0) in the cytosol. Lysophospholipase L2 (2-acylglycerophosphotidate, n-C14:0) (EC 3.1.1.5), no gene assigned.
- 2-tetradec-7-enoyl-sn-glycerol 3-phosphate + H2O => Glycerol 3-phosphate + 2 H+ + Tetradecenoate (n-C14:1) in the cytosol. Lysophospholipase L2 (2-acylglycerophosphotidate, n-C14:1) (EC 3.1.1.5), no gene assigned.
- 2-hexadecanoyl-sn-glycerol 3-phosphate + H2O => Glycerol 3-phosphate + 2 H+ + Hexadecanoate (n-C16:0) in the cytosol. Lysophospholipase L2 (2-acylglycerophosphotidate, n-C16:0) (EC 3.1.1.5), no gene assigned.
- 2-hexadec-9-enoyl-sn-glycerol 3-phosphate + H2O => Glycerol 3-phosphate + 2 H+ + Hexadecenoate (n-C16:1) in the cytosol. Lysophospholipase L2 (2-acylglycerophosphotidate, n-C16:1), no gene assigned.
- 2-octadecanoyl-sn-glycerol 3-phosphate + H2O => Glycerol 3-phosphate + 2 H+ + Octadecanoate (n-C18:0) in the cytosol. Lysophospholipase L2 (2-acylglycerophosphotidate, n-C18:0) (EC 3.1.1.5), no gene assigned.
- 2-octadec-11-enoyl-sn-glycerol 3-phosphate + H2O => Glycerol 3-phosphate + 2 H+ + Octadecenoate (n-C18:1) in the cytosol. Lysophospholipase L2 (2-acylglycerophosphotidate, n-C18:1), no gene assigned.
- 2-Acyl-sn-glycero-3-phosphoethanolamine (n-C16:0) + H2O => Sn-Glycero-3-phosphoethanolamine + H+ + Hexadecanoate (n-C16:0) in the cytosol. Lysophospholipase L2 (2-acylglycerophosphoethanolamine, n-C16:0) (EC 3.1.1.5), encoded by WP_029306851.1.
- Sn-Glycero-3-phosphoethanolamine + H2O => Ethanolamine + Glycerol 3-phosphate + H+ in the cytosol. Glycerophosphodiester phosphodiesterase (Glycerophosphoethanolamine) (EC 3.1.4.46), encoded by WP_011515300.1 or WP_011516762.1 or WP_029310054.1.
- 2-Acyl-sn-glycero-3-phosphoethanolamine (n-C18:0) + H2O => Sn-Glycero-3-phosphoethanolamine + H+ + Octadecanoate (n-C18:0) in the cytosol. Lysophospholipase L2 (2-acylglycerophosphoethanolamine, n-C18:0) (EC 3.1.1.5), encoded by WP_029306851.1.
- H2O + Phosphatidylglycerophosphate (didodecanoyl, n-C12:0) => Phosphatidylglycerol (didodecanoyl, n-C12:0) + Phosphate in the periplasm. Phosphatidylglycerol phosphate phosphatase (periplasm, n-C14:0) (EC 3.1.3.27), encoded by NDB4MOL1_RS00915 [WP_011517551_1].
- 2 Phosphatidylglycerol (didodecanoyl, n-C12:0) <=> Cardiolipin (tetradodecanoyl, n-C12:0) + Glycerol in the periplasm. Cardiolipin synthase (periplasmic, n-C12:0), encoded by WP_011515261.1 or WP_011516540.1 or WP_029309908.1.
- Cardiolipin (tetradodecanoyl, n-C12:0) + H2O => H+ + 1,2-didodecanoyl-sn-glycerol 3-phosphate + Phosphatidylglycerol (didodecanoyl, n-C12:0) in the periplasm. Cardiolipin hydrolase (periplasm, n-C12:0), no gene assigned.
- H2O + 1,2-didodecanoyl-sn-glycerol 3-phosphate => 2-dodecanoyl-sn-glycerol 3-phosphate + Dodecanoate (n-C12:0) in the periplasm. Phospholipase A1 (phosphatidate, n-C12:0) (periplasm) (EC 3.1.1.32), encoded by WP_029308226.1.
- H2O + 1,2-didodecanoyl-sn-glycerol 3-phosphate => 1-dodecanoyl-sn-glycerol 3-phosphate + Dodecanoate (n-C12:0) + H+ in the periplasm. Phospholipase A2 (phosphatidate, n-C12:0) (periplasm) (EC 3.1.1.4), encoded by WP_029308226.1.
- 1-dodecanoyl-sn-glycerol 3-phosphate + H2O => Dodecanoate (n-C12:0) + Glycerol 3-phosphate + H+ in the periplasm. Lysophospholipase L1 (2-acylglycerophosphotidate, n-C12:0) (periplasm) (EC 3.1.1.5), encoded by WP_017513991.1.
- H2O + Phosphatidylglycerol (didodecanoyl, n-C12:0) => 2-Acyl-sn-glycero-3-phosphoglycerol (n-C12:0) + Dodecanoate (n-C12:0) + H+ in the periplasm. Phospholipase A1 (phosphatidylglycerol, n-C12:0) (periplasm), encoded by WP_029308226.1.
- H2O + Phosphatidylglycerol (didodecanoyl, n-C12:0) => 1-Acyl-sn-glycero-3-phosphoglycerol (n-C12:0) + Dodecanoate (n-C12:0) + H+ in the periplasm. Phospholipase A2 (phosphatidylglycerol, n-C12:0) (periplasm), encoded by WP_029308226.1.
- 1-Acyl-sn-glycero-3-phosphoglycerol (n-C12:0) + H2O => Dodecanoate (n-C12:0) + Glycerophosphoglycerol + H+ in the periplasm. Lysophospholipase L1 (2-acylglycerophosphoglycerol, n-C12:0) (periplasm), encoded by WP_017513991.1.
- 2 Phosphatidylglycerol (dihexadecanoyl, n-C16:0) <=> Cardiolipin (tetrahexadecanoyl, n-C16:0) + Glycerol in the periplasm. Cardiolipin synthase (periplasmic, n-C16:0), encoded by WP_011515261.1 or WP_011516540.1 or WP_029309908.1.
- Cardiolipin (tetrahexadecanoyl, n-C16:0) + H2O => H+ + 1,2-dihexadecanoyl-sn-glycerol 3-phosphate + Phosphatidylglycerol (dihexadecanoyl, n-C16:0) in the periplasm. Cardiolipin hydrolase (periplasm, n-C16:0), no gene assigned.
- H2O + 1,2-dihexadecanoyl-sn-glycerol 3-phosphate => 2-hexadecanoyl-sn-glycerol 3-phosphate + Hexadecanoate (n-C16:0) in the periplasm. Phospholipase A1 (phosphatidate, n-C16:0) (periplasm) (EC 3.1.1.32), encoded by WP_029308226.1.
- H2O + 1,2-dihexadecanoyl-sn-glycerol 3-phosphate => 1-hexadecanoyl-sn-glycerol 3-phosphate + H+ + Hexadecanoate (n-C16:0) in the periplasm. Phospholipase A2 (phosphatidate, n-C16:0) (periplasm) (EC 3.1.1.4), encoded by WP_029308226.1.
- 1-hexadecanoyl-sn-glycerol 3-phosphate + H2O => Glycerol 3-phosphate + H+ + Hexadecanoate (n-C16:0) in the periplasm. Lysophospholipase L1 (2-acylglycerophosphotidate, n-C16:0) (periplasm) (EC 3.1.1.5), encoded by WP_017513991.1.
- H2O + Phosphatidylglycerol (dihexadecanoyl, n-C16:0) => 2-Acyl-sn-glycero-3-phosphoglycerol (n-C16:0) + H+ + Hexadecanoate (n-C16:0) in the periplasm. Phospholipase A1 (phosphatidylglycerol, n-C16:0) (periplasm), encoded by WP_029308226.1.
- H2O + Phosphatidylglycerol (dihexadecanoyl, n-C16:0) => 1-Acyl-sn-glycero-3-phosphoglycerol (n-C16:0) + H+ + Hexadecanoate (n-C16:0) in the periplasm. Phospholipase A2 (phosphatidylglycerol, n-C16:0) (periplasm), encoded by WP_029308226.1.
- 1-Acyl-sn-glycero-3-phosphoglycerol (n-C16:0) + H2O => Glycerophosphoglycerol + H+ + Hexadecanoate (n-C16:0) in the periplasm. Lysophospholipase L1 (2-acylglycerophosphoglycerol, n-C16:0) (periplasm), encoded by WP_017513991.1.
- 2 Phosphatidylglycerol (dihexadec-9-enoyl, n-C16:1) <=> Cardiolipin (tetrahexadec-9-enoyl, n-C16:1) + Glycerol in the periplasm. Cardiolipin synthase (periplasmic, n-C16:1), encoded by WP_011515261.1 or WP_011516540.1 or WP_029309908.1.
- Cardiolipin (tetrahexadec-9-enoyl, n-C16:1) + H2O => H+ + 1,2-dihexadec-9-enoyl-sn-glycerol 3-phosphate + Phosphatidylglycerol (dihexadec-9-enoyl, n-C16:1) in the periplasm. Cardiolipin hydrolase (periplasm, n-C16:1), no gene assigned.
- H2O + 1,2-dihexadec-9-enoyl-sn-glycerol 3-phosphate => 2-hexadec-9-enoyl-sn-glycerol 3-phosphate + Hexadecenoate (n-C16:1) in the periplasm. Phospholipase A1 (phosphatidate, n-C16:1) (periplasm), encoded by WP_029308226.1.
- H2O + 1,2-dihexadec-9-enoyl-sn-glycerol 3-phosphate => 1-hexadec-9-enoyl-sn-glycerol 3-phosphate + H+ + Hexadecenoate (n-C16:1) in the periplasm. Phospholipase A2 (phosphatidate, n-C16:1) (periplasm), encoded by WP_029308226.1.
- 1-hexadec-9-enoyl-sn-glycerol 3-phosphate + H2O => Glycerol 3-phosphate + H+ + Hexadecenoate (n-C16:1) in the periplasm. Lysophospholipase L1 (2-acylglycerophosphotidate, n-C16:1) (periplasm), encoded by WP_017513991.1.
- H2O + Phosphatidylglycerol (dihexadec-9-enoyl, n-C16:1) => 2-Acyl-sn-glycero-3-phosphoglycerol (n-C16:1) + H+ + Hexadecenoate (n-C16:1) in the periplasm. Phospholipase A1 (phosphatidylglycerol, n-C16:1) (periplasm), encoded by WP_029308226.1.
- H2O + Phosphatidylglycerol (dihexadec-9-enoyl, n-C16:1) => 1-Acyl-sn-glycero-3-phosphoglycerol (n-C16:1) + H+ + Hexadecenoate (n-C16:1) in the periplasm. Phospholipase A2 (phosphatidylglycerol, n-C16:1) (periplasm), encoded by WP_029308226.1.
- 1-Acyl-sn-glycero-3-phosphoglycerol (n-C16:1) + H2O => Glycerophosphoglycerol + H+ + Hexadecenoate (n-C16:1) in the periplasm. Lysophospholipase L1 (2-acylglycerophosphoglycerol, n-C16:1) (periplasm), encoded by WP_017513991.1.
- 2 Phosphatidylglycerol (dioctadecanoyl, n-C18:0) <=> Cardiolipin (tetraoctadecanoyl, n-C18:0) + Glycerol in the periplasm. Cardiolipin synthase (periplasmic, n-C18:0), encoded by WP_011515261.1 or WP_011516540.1 or WP_029309908.1.
- Cardiolipin (tetraoctadecanoyl, n-C18:0) + H2O => H+ + 1,2-dioctadecanoyl-sn-glycerol 3-phosphate + Phosphatidylglycerol (dioctadecanoyl, n-C18:0) in the periplasm. Cardiolipin hydrolase (periplasm, n-C18:0), no gene assigned.
- H2O + 1,2-dioctadecanoyl-sn-glycerol 3-phosphate => 2-octadecanoyl-sn-glycerol 3-phosphate + Octadecanoate (n-C18:0) in the periplasm. Phospholipase A1 (phosphatidate, n-C18:0) (periplasm) (EC 3.1.1.32), encoded by WP_029308226.1.
- H2O + 1,2-dioctadecanoyl-sn-glycerol 3-phosphate => 1-octadecanoyl-sn-glycerol 3-phosphate + H+ + Octadecanoate (n-C18:0) in the periplasm. Phospholipase A2 (phosphatidate, n-C18:0) (periplasm) (EC 3.1.1.4), encoded by WP_029308226.1.
- 1-octadecanoyl-sn-glycerol 3-phosphate + H2O => Glycerol 3-phosphate + H+ + Octadecanoate (n-C18:0) in the periplasm. Lysophospholipase L1 (2-acylglycerophosphotidate, n-C18:0) (periplasm) (EC 3.1.1.5), encoded by WP_017513991.1.
- H2O + Phosphatidylglycerol (dioctadecanoyl, n-C18:0) => 2-Acyl-sn-glycero-3-phosphoglycerol (n-C18:0) + H+ + Octadecanoate (n-C18:0) in the periplasm. Phospholipase A1 (phosphatidylglycerol, n-C18:0) (periplasm), encoded by WP_029308226.1.
- H2O + Phosphatidylglycerol (dioctadecanoyl, n-C18:0) => 1-Acyl-sn-glycero-3-phosphoglycerol (n-C18:0) + H+ + Octadecanoate (n-C18:0) in the periplasm. Phospholipase A2 (phosphatidylglycerol, n-C18:0) (periplasm), encoded by WP_029308226.1.
- 1-Acyl-sn-glycero-3-phosphoglycerol (n-C18:0) + H2O => Glycerophosphoglycerol + H+ + Octadecanoate (n-C18:0) in the periplasm. Lysophospholipase L1 (2-acylglycerophosphoglycerol, n-C18:0) (periplasm), encoded by WP_017513991.1.
- 2 Phosphatidylglycerol (dioctadec-11-enoyl, n-C18:1) <=> Cardiolipin (tetraoctadec-11-enoyl, n-C18:1) + Glycerol in the periplasm. Cardiolipin synthase (periplasmic, n-C18:1), encoded by WP_011515261.1 or WP_011516540.1 or WP_029309908.1.
- Cardiolipin (tetraoctadec-11-enoyl, n-C18:1) + H2O => H+ + 1,2-dioctadec-11-enoyl-sn-glycerol 3-phosphate + Phosphatidylglycerol (dioctadec-11-enoyl, n-C18:1) in the periplasm. Cardiolipin hydrolase (periplasm, n-C18:1), no gene assigned.
- H2O + 1,2-dioctadec-11-enoyl-sn-glycerol 3-phosphate => 2-octadec-11-enoyl-sn-glycerol 3-phosphate + Octadecenoate (n-C18:1) in the periplasm. Phospholipase A1 (phosphatidate, n-C18:1) (periplasm), encoded by WP_029308226.1.
- H2O + 1,2-dioctadec-11-enoyl-sn-glycerol 3-phosphate => 1-octadec-11-enoyl-sn-glycerol 3-phosphate + H+ + Octadecenoate (n-C18:1) in the periplasm. Phospholipase A2 (phosphatidate, n-C18:1) (periplasm), encoded by WP_029308226.1.
- 1-octadec-11-enoyl-sn-glycerol 3-phosphate + H2O => Glycerol 3-phosphate + H+ + Octadecenoate (n-C18:1) in the periplasm. Lysophospholipase L1 (2-acylglycerophosphotidate, n-C18:1) (periplasm), encoded by WP_017513991.1.
- H2O + Phosphatidylglycerol (dioctadec-11-enoyl, n-C18:1) => 2-Acyl-sn-glycero-3-phosphoglycerol (n-C18:1) + H+ + Octadecenoate (n-C18:1) in the periplasm. Phospholipase A1 (phosphatidylglycerol, n-C18:1) (periplasm), encoded by WP_029308226.1.
- H2O + Phosphatidylglycerol (dioctadec-11-enoyl, n-C18:1) => 1-Acyl-sn-glycero-3-phosphoglycerol (n-C18:1) + H+ + Octadecenoate (n-C18:1) in the periplasm. Phospholipase A2 (phosphatidylglycerol, n-C18:1) (periplasm), encoded by WP_029308226.1.
- 1-Acyl-sn-glycero-3-phosphoglycerol (n-C18:1) + H2O => Glycerophosphoglycerol + H+ + Octadecenoate (n-C18:1) in the periplasm. Lysophospholipase L1 (2-acylglycerophosphoglycerol, n-C18:1) (periplasm), encoded by WP_017513991.1.
- H2O + Phosphatidylglycerophosphate (ditetradecanoyl, n-C14:0) => Phosphatidylglycerol (ditetradecanoyl, n-C14:0) + Phosphate in the periplasm. Phosphatidylglycerol phosphate phosphatase (periplasm, n-C14:0), encoded by NDB4MOL1_RS00915 [WP_011517551_1].
- H2O + Phosphatidylglycerol (ditetradecanoyl, n-C14:0) => 2-Acyl-sn-glycero-3-phosphoglycerol (n-C14:0) + H+ + Tetradecanoate (n-C14:0) in the periplasm. Phospholipase A1 (phosphatidylglycerol, n-C14:0) (periplasm), encoded by WP_029308226.1.
- H2O + Phosphatidylglycerol (ditetradecanoyl, n-C14:0) => 1-Acyl-sn-glycero-3-phosphoglycerol (n-C14:0) + H+ + Tetradecanoate (n-C14:0) in the periplasm. Phospholipase A2 (phosphatidylglycerol, n-C14:0) (periplasm), encoded by WP_029308226.1.
- 1-Acyl-sn-glycero-3-phosphoglycerol (n-C14:0) + H2O => Glycerophosphoglycerol + H+ + Tetradecanoate (n-C14:0) in the periplasm. Lysophospholipase L1 (2-acylglycerophosphoglycerol, n-C14:0) (periplasm), encoded by WP_017513991.1.
- H2O + Phosphatidylglycerophosphate (ditetradec-7-enoyl, n-C14:1) => Phosphatidylglycerol (ditetradec-7-enoyl, n-C14:1) + Phosphate in the periplasm. Phosphatidylglycerol phosphate phosphatase (periplasm, n-C14:1), encoded by NDB4MOL1_RS00915 [WP_011517551_1].
- H2O + Phosphatidylglycerol (ditetradec-7-enoyl, n-C14:1) => 2-Acyl-sn-glycero-3-phosphoglycerol (n-C14:1) + H+ + Tetradecenoate (n-C14:1) in the periplasm. Phospholipase A1 (phosphatidylglycerol, n-C14:1) (periplasm), encoded by WP_029308226.1.
- H2O + Phosphatidylglycerol (ditetradec-7-enoyl, n-C14:1) => 1-Acyl-sn-glycero-3-phosphoglycerol (n-C14:1) + H+ + Tetradecenoate (n-C14:1) in the periplasm. Phospholipase A2 (phosphatidylglycerol, n-C14:1) (periplasm), encoded by WP_029308226.1.
- 1-Acyl-sn-glycero-3-phosphoglycerol (n-C14:1) + H2O => Glycerophosphoglycerol + H+ + Tetradecenoate (n-C14:1) in the periplasm. Lysophospholipase L1 (2-acylglycerophosphoglycerol, n-C14:1) (periplasm), encoded by WP_017513991.1.
- H2O + Phosphatidylglycerophosphate (dihexadecanoyl, n-C16:0) => Phosphatidylglycerol (dihexadecanoyl, n-C16:0) + Phosphate in the periplasm. Phosphatidylglycerol phosphate phosphatase (periplasm, n-C16:0) (EC 3.1.3.27), encoded by NDB4MOL1_RS00915 [WP_011517551_1].
- H2O + Phosphatidylglycerophosphate (dihexadec-9-enoyl, n-C16:1) => Phosphatidylglycerol (dihexadec-9-enoyl, n-C16:1) + Phosphate in the periplasm. Phosphatidylglycerol phosphate phosphatase (periplasm, n-C16:1) (EC 3.1.3.27), encoded by NDB4MOL1_RS00915 [WP_011517551_1].
- H2O + Phosphatidylglycerophosphate (dioctadecanoyl, n-C18:0) => Phosphatidylglycerol (dioctadecanoyl, n-C18:0) + Phosphate in the periplasm. Phosphatidylglycerol phosphate phosphatase (periplasm, n-C18:0) (EC 3.1.3.27), encoded by NDB4MOL1_RS00915 [WP_011517551_1].
- H2O + Phosphatidylglycerophosphate (dioctadec-11-enoyl, n-C18:1) => Phosphatidylglycerol (dioctadec-11-enoyl, n-C18:1) + Phosphate in the periplasm. Phosphatidylglycerol phosphate phosphatase (periplasm, n-C18:1) (EC 3.1.3.27), encoded by NDB4MOL1_RS00915 [WP_011517551_1].
- H2O + 1,2-ditetradecanoyl-sn-glycerol 3-phosphate => 2-tetradecanoyl-sn-glycerol 3-phosphate + Tetradecanoate (n-C14:0) in the periplasm. Phospholipase A1 (phosphatidate, n-C14:0) (periplasm) (EC 3.1.1.32), encoded by WP_029308226.1.
- H2O + 1,2-ditetradec-7-enoyl-sn-glycerol 3-phosphate => 2-tetradec-7-enoyl-sn-glycerol 3-phosphate + Tetradecenoate (n-C14:1) in the periplasm. Phospholipase A1 (phosphatidate, n-C14:1) (periplasm) (EC 3.1.1.32), encoded by WP_029308226.1.
- H2O + Phosphatidylethanolamine (didodecanoyl, n-C12:0) => 2-Acyl-sn-glycero-3-phosphoethanolamine (n-C12:0) + Dodecanoate (n-C12:0) + H+ in the periplasm. Phospholipase A1 (phosphatidylethanolamine, n-C12:0) (periplasm), encoded by WP_029308226.1.
- H2O + Phosphatidylethanolamine (ditetradecanoyl, n-C14:0) => 2-Acyl-sn-glycero-3-phosphoethanolamine (n-C14:0) + H+ + Tetradecanoate (n-C14:0) in the periplasm. Phospholipase A1 (phosphatidylethanolamine, n-C14:0) (periplasm), encoded by WP_029308226.1.
- H2O + Phosphatidylethanolamine (ditetradec-7-enoyl, n-C14:1) => 2-Acyl-sn-glycero-3-phosphoethanolamine (n-C14:1) + H+ + Tetradecenoate (n-C14:1) in the periplasm. Phospholipase A1 (phosphatidylethanolamine, n-C14:1) (periplasm), encoded by WP_029308226.1.
- H2O + Phosphatidylethanolamine (dihexadecanoyl, n-C16:0) => 2-Acyl-sn-glycero-3-phosphoethanolamine (n-C16:0) + H+ + Hexadecanoate (n-C16:0) in the periplasm. Phospholipase A1 (phosphatidylethanolamine, n-C16:0) (periplasm) (EC 3.1.1.32), encoded by WP_029308226.1.
- H2O + Phosphatidylethanolamine (dihexadec-9enoyl, n-C16:1) => 2-Acyl-sn-glycero-3-phosphoethanolamine (n-C16:1) + H+ + Hexadecenoate (n-C16:1) in the periplasm. Phospholipase A1 (phosphatidylethanolamine, n-C16:1) (periplasm), encoded by WP_029308226.1.
- H2O + Phosphatidylethanolamine (dioctadecanoyl, n-C18:0) => 2-Acyl-sn-glycero-3-phosphoethanolamine (n-C18:0) + H+ + Octadecanoate (n-C18:0) in the periplasm. Phospholipase A1 (phosphatidylethanolamine, n-C18:0) (periplasm) (EC 3.1.1.32), encoded by WP_029308226.1.
- H2O + Phosphatidylethanolamine (dioctadec-11-enoyl, n-C18:1) => 2-Acyl-sn-glycero-3-phosphoethanolamine (n-C18:1) + H+ + Octadecenoate (n-C18:1) in the periplasm. Phospholipase A1 (phosphatidylethanolamine, n-C18:1) (periplasm), encoded by WP_029308226.1.
- H2O + 1,2-ditetradecanoyl-sn-glycerol 3-phosphate => 1-tetradecanoyl-sn-glycerol 3-phosphate + H+ + Tetradecanoate (n-C14:0) in the periplasm. Phospholipase A2 (phosphatidate, n-C14:0) (periplasm) (EC 3.1.1.4), encoded by WP_029308226.1.
- 1-tetradecanoyl-sn-glycerol 3-phosphate + H2O => Glycerol 3-phosphate + H+ + Tetradecanoate (n-C14:0) in the periplasm. Lysophospholipase L1 (2-acylglycerophosphotidate, n-C14:0) (periplasm) (EC 3.1.1.5), encoded by WP_017513991.1.
- H2O + 1,2-ditetradec-7-enoyl-sn-glycerol 3-phosphate => 1-tetradec-7-enoyl-sn-glycerol 3-phosphate + H+ + Tetradecenoate (n-C14:1) in the periplasm. Phospholipase A2 (phosphatidate, n-C14:1) (periplasm) (EC 3.1.1.4), encoded by WP_029308226.1.
- 1-tetradec-7-enoyl-sn-glycerol 3-phosphate + H2O => Glycerol 3-phosphate + H+ + Tetradecenoate (n-C14:1) in the periplasm. Lysophospholipase L1 (2-acylglycerophosphotidate, n-C14:1) (periplasm) (EC 3.1.1.5), encoded by WP_017513991.1.
- H2O + Phosphatidylethanolamine (didodecanoyl, n-C12:0) => 1-Acyl-sn-glycero-3-phosphoethanolamine (n-C12:0) + Dodecanoate (n-C12:0) + H+ in the periplasm. Phospholipase A2 (phosphatidylethanolamine, n-C12:0) (periplasm), encoded by WP_029308226.1.
- 1-Acyl-sn-glycero-3-phosphoethanolamine (n-C12:0) + H2O => Dodecanoate (n-C12:0) + Sn-Glycero-3-phosphoethanolamine + H+ in the periplasm. Lysophospholipase L1 (2-acylglycerophosphoethanolamine, n-C12:0) (periplasm), encoded by WP_017513991.1.
- H2O + Phosphatidylethanolamine (ditetradecanoyl, n-C14:0) => 1-Acyl-sn-glycero-3-phosphoethanolamine (n-C14:0) + H+ + Tetradecanoate (n-C14:0) in the periplasm. Phospholipase A2 (phosphatidylethanolamine, n-C14:0) (periplasm), encoded by WP_029308226.1.
- 1-Acyl-sn-glycero-3-phosphoethanolamine (n-C14:0) + H2O => Sn-Glycero-3-phosphoethanolamine + H+ + Tetradecanoate (n-C14:0) in the periplasm. Lysophospholipase L1 (2-acylglycerophosphoethanolamine, n-C14:0) (periplasm), encoded by WP_017513991.1.
- H2O + Phosphatidylethanolamine (ditetradec-7-enoyl, n-C14:1) => 1-Acyl-sn-glycero-3-phosphoethanolamine (n-C14:1) + H+ + Tetradecenoate (n-C14:1) in the periplasm. Phospholipase A2 (phosphatidylethanolamine, n-C14:1) (periplasm), encoded by WP_029308226.1.
- 1-Acyl-sn-glycero-3-phosphoethanolamine (n-C14:1) + H2O => Sn-Glycero-3-phosphoethanolamine + H+ + Tetradecenoate (n-C14:1) in the periplasm. Lysophospholipase L1 (2-acylglycerophosphoethanolamine, n-C14:1) (periplasm), encoded by WP_017513991.1.
- H2O + Phosphatidylethanolamine (dihexadecanoyl, n-C16:0) => 1-Acyl-sn-glycero-3-phosphoethanolamine (n-C16:0) + H+ + Hexadecanoate (n-C16:0) in the periplasm. Phospholipase A2 (phosphatidylethanolamine, n-C16:0) (periplasm), encoded by WP_029308226.1.
- 1-Acyl-sn-glycero-3-phosphoethanolamine (n-C16:0) + H2O => Sn-Glycero-3-phosphoethanolamine + H+ + Hexadecanoate (n-C16:0) in the periplasm. Lysophospholipase L1 (2-acylglycerophosphoethanolamine, n-C16:0) (periplasm), encoded by WP_017513991.1.
- H2O + Phosphatidylethanolamine (dihexadec-9enoyl, n-C16:1) => 1-Acyl-sn-glycero-3-phosphoethanolamine (n-C16:1) + H+ + Hexadecenoate (n-C16:1) in the periplasm. Phospholipase A2 (phosphatidylethanolamine, n-C16:1) (periplasm), encoded by WP_029308226.1.
- 1-Acyl-sn-glycero-3-phosphoethanolamine (n-C16:1) + H2O => Sn-Glycero-3-phosphoethanolamine + H+ + Hexadecenoate (n-C16:1) in the periplasm. Lysophospholipase L1 (2-acylglycerophosphoethanolamine, n-C16:1) (periplasm), encoded by WP_017513991.1.
- H2O + Phosphatidylethanolamine (dioctadecanoyl, n-C18:0) => 1-Acyl-sn-glycero-3-phosphoethanolamine (n-C18:0) + H+ + Octadecanoate (n-C18:0) in the periplasm. Phospholipase A2 (phosphatidylethanolamine, n-C18:0) (periplasm), encoded by WP_029308226.1.
- 1-Acyl-sn-glycero-3-phosphoethanolamine (n-C18:0) + H2O => Sn-Glycero-3-phosphoethanolamine + H+ + Octadecanoate (n-C18:0) in the periplasm. Lysophospholipase L1 (2-acylglycerophosphoethanolamine, n-C18:0) (periplasm), encoded by WP_017513991.1.
- H2O + Phosphatidylethanolamine (dioctadec-11-enoyl, n-C18:1) => 1-Acyl-sn-glycero-3-phosphoethanolamine (n-C18:1) + H+ + Octadecenoate (n-C18:1) in the periplasm. Phospholipase A2 (phosphatidylethanolamine, n-C18:1) (periplasm), encoded by WP_029308226.1.
- 1-Acyl-sn-glycero-3-phosphoethanolamine (n-C18:1) + H2O => Sn-Glycero-3-phosphoethanolamine + H+ + Octadecenoate (n-C18:1) in the periplasm. Lysophospholipase L1 (2-acylglycerophosphoethanolamine, n-C18:1) (periplasm), encoded by WP_017513991.1.

Subsystem: Glycerophospholipid metabolism